Pathway: Metabolic pathways - Mycobacterium tuberculosis KZN 1435 (part 4 of 8)
KEGG pathway mtb01100
Organism: Mycobacterium tuberculosis KZN 1435 (Prokaryotes > Bacteria > Actinomycetota > Mycobacterium)
Derived from the reference map by orthology, which does not show that the pathway is active here.

[C10-C20 isoprenoid biosynthesis, bacteria (module M00364, complete in this genome)]
Step 1: Dimethylallyl diphosphate + Isopentenyl diphosphate <=> Geranyl diphosphate. Dimethylallyl diphosphate + Isopentenyl diphosphate <=> Diphosphate + Geranyl diphosphate (R01658, EC 2.5.1.1). Catalysed by geranylgeranyl diphosphate synthase, type I: TBMG_01809, TBMG_03000, TBMG_03432, TBMG_03449.
Step 2: Geranyl diphosphate + Isopentenyl diphosphate <=> trans,trans-Farnesyl diphosphate. Geranyl diphosphate + Isopentenyl diphosphate <=> Diphosphate + trans,trans-Farnesyl diphosphate (R02003, EC 2.5.1.10). Catalysed by geranylgeranyl diphosphate synthase, type I: TBMG_01809, TBMG_03000, TBMG_03432, TBMG_03449.
Step 3: trans,trans-Farnesyl diphosphate + Isopentenyl diphosphate <=> Geranylgeranyl diphosphate. trans,trans-Farnesyl diphosphate + Isopentenyl diphosphate <=> Diphosphate + Geranylgeranyl diphosphate (R02061, EC 2.5.1.29). Catalysed by geranylgeranyl diphosphate synthase, type I: TBMG_01809, TBMG_03000, TBMG_03432, TBMG_03449.

[Proline biosynthesis, glutamate => proline (module M00015, complete in this genome)]
Step 1: L-Glutamate <=> L-Glutamyl 5-phosphate. ATP + L-Glutamate <=> ADP + L-Glutamyl 5-phosphate (R00239, EC 2.7.2.11). Catalysed by glutamate 5-kinase: TBMG_01533.
Step 2: L-Glutamyl 5-phosphate <=> L-Glutamate 5-semialdehyde. L-Glutamate 5-semialdehyde + Orthophosphate + NADP+ <=> L-Glutamyl 5-phosphate + NADPH + H+ (R03313, EC 1.2.1.41). Catalysed by glutamate-5-semialdehyde dehydrogenase: TBMG_01547.
Step 3: L-Glutamate 5-semialdehyde <=> (S)-1-Pyrroline-5-carboxylate. L-Glutamate 5-semialdehyde <=> (S)-1-Pyrroline-5-carboxylate + H2O (R03314). Non-enzymatic.
Step 4: (S)-1-Pyrroline-5-carboxylate <=> L-Proline. Reaction R01251 (TBMG_00505), as in step 3 of module M00972.

[Acylglycerol degradation (module M00098, complete in this genome)]
Step 1: Triacylglycerol <=> 1,2-Diacyl-sn-glycerol. Triacylglycerol + H2O <=> 1,2-Diacyl-sn-glycerol + Fatty acid (R02250, EC 3.1.1.3). Catalysed by triacylglycerol lipase: TBMG_00870.
Step 2: 1,2-Diacyl-sn-glycerol <=> 1-Acylglycerol. 1,2-Diacyl-sn-glycerol + H2O <=> 1-Acylglycerol + Fatty acid (R02687, EC 3.1.1.3). Catalysed by triacylglycerol lipase: TBMG_00870.
Step 3: 1-Acylglycerol <=> Glycerol. 1-Acylglycerol + H2O <=> Glycerol + Fatty acid (R01351, EC 3.1.1.23). Catalysed by acylglycerol lipase: TBMG_00184.

[Propanoyl-CoA metabolism, propanoyl-CoA => succinyl-CoA (module M00741, complete in this genome)]
Step 1: Propanoyl-CoA <=> (S)-Methylmalonyl-CoA. ATP + Propanoyl-CoA + HCO3- <=> ADP + Orthophosphate + (S)-Methylmalonyl-CoA (R01859, EC 6.4.1.3). Catalysed by acetyl-CoA/propionyl-CoA/long-chain acyl-CoA carboxylase, biotin carboxylase, biotin carboxyl carrier protein: TBMG_03333; acetyl-CoA/propionyl-CoA carboxylase carboxyl transferase subunit: TBMG_01733; propionyl-CoA/long-chain acyl-CoA carboxylase carboxyl transferase subunit: TBMG_03328; acyl-CoA carboxylase epsilon subunit: TBMG_03329.
Step 2: (S)-Methylmalonyl-CoA <=> (R)-Methylmalonyl-CoA. (R)-Methylmalonyl-CoA <=> (S)-Methylmalonyl-CoA (R02765, EC 5.1.99.1). Catalysed by methylmalonyl-CoA/ethylmalonyl-CoA epimerase: TBMG_02657.
Step 3: (R)-Methylmalonyl-CoA <=> Succinyl-CoA (R00833, EC 5.4.99.2). Catalysed by methylmalonyl-CoA mutase: TBMG_02487, TBMG_02488.

[Dissimilatory nitrate reduction, nitrate => ammonia (module M00530, complete in this genome)]
Step 1: Nitrate <=> Nitrite. Nitrite + Acceptor + H2O <=> Nitrate + Reduced acceptor (R00798, EC 1.7.99.-). Catalysed by nitrate reductase / nitrite oxidoreductase, alpha subunit: TBMG_02259, TBMG_02820; nitrate reductase / nitrite oxidoreductase, beta subunit: TBMG_02819; nitrate reductase gamma subunit: TBMG_02817. Alternatively: Nitrate + Hydroquinone <=> Nitrite + Quinone + H2O (R09497, EC 1.7.5.1). Catalysed by nitrate reductase / nitrite oxidoreductase, alpha subunit: TBMG_02259, TBMG_02820; nitrate reductase / nitrite oxidoreductase, beta subunit: TBMG_02819; nitrate reductase gamma subunit: TBMG_02817.
Step 2: Nitrite <=> Ammonia. Ammonia + 3 NAD+ + 2 H2O <=> Nitrite + 3 NADH + 3 H+ (R00787, EC 1.7.1.15). Catalysed by nitrite reductase (NADH) large subunit: TBMG_00254; nitrite reductase (NADH) small subunit: TBMG_00255.

[Pyruvate oxidation, pyruvate => acetyl-CoA (module M00307, complete in this genome)]
Step 1: Pyruvate + Thiamin diphosphate => 2-(alpha-Hydroxyethyl)thiamine diphosphate. Pyruvate + Thiamin diphosphate <=> 2-(alpha-Hydroxyethyl)thiamine diphosphate + CO2 (R00014, EC 1.2.4.1, 2.2.1.6). Catalysed by pyruvate dehydrogenase E1 component: TBMG_01739; acetolactate synthase I/II/III large subunit: TBMG_00967, TBMG_03518, TBMG_04112; acetolactate synthase I/III small subunit: TBMG_00968.
Step 2: 2-(alpha-Hydroxyethyl)thiamine diphosphate + Enzyme N6-(lipoyl)lysine <=> [Dihydrolipoyllysine-residue acetyltransferase] S-acetyldihydrolipoyllysine + Thiamin diphosphate (R03270, EC 1.2.4.1). Catalysed by pyruvate dehydrogenase E1 component: TBMG_01739.
Step 3: [Dihydrolipoyllysine-residue acetyltransferase] S-acetyldihydrolipoyllysine => Acetyl-CoA + Enzyme N6-(dihydrolipoyl)lysine. Acetyl-CoA + Enzyme N6-(dihydrolipoyl)lysine <=> CoA + [Dihydrolipoyllysine-residue acetyltransferase] S-acetyldihydrolipoyllysine (R02569, EC 2.3.1.12). Catalysed by pyruvate dehydrogenase E2 component (dihydrolipoyllysine-residue acetyltransferase): TBMG_01766.
  Alternative to steps 1-3: Pyruvate <=> Acetyl-CoA. Pyruvate + CoA + NAD+ <=> Acetyl-CoA + CO2 + NADH + H+ (R00209, EC 1.2.1.104). Catalysed by pyruvate dehydrogenase E1 component: TBMG_01739; dihydrolipoyl dehydrogenase: TBMG_00464; pyruvate dehydrogenase E2 component (dihydrolipoyllysine-residue acetyltransferase): TBMG_01766. Alternatively: 2 Reduced ferredoxin + Acetyl-CoA + CO2 + 2 H+ <=> 2 Oxidized ferredoxin + Pyruvate + CoA (R01196, EC 1.2.7.11). Catalysed by 2-oxoglutarate/2-oxoacid ferredoxin oxidoreductase subunit alpha: TBMG_01518; 2-oxoglutarate/2-oxoacid ferredoxin oxidoreductase subunit beta: TBMG_01519.
Step 4: Enzyme N6-(dihydrolipoyl)lysine <=> Enzyme N6-(lipoyl)lysine. Reaction R07618 (TBMG_00464), as in step 6 of module M00009.

[Phosphatidylethanolamine (PE) biosynthesis, PA => PS => PE (module M00093, complete in this genome)]
Step 1: Phosphatidate <=> CDP-diacylglycerol. CTP + Phosphatidate <=> Diphosphate + CDP-diacylglycerol (R01799, EC 2.7.7.41). Catalysed by phosphatidate cytidylyltransferase: TBMG_01090.
Step 2: CDP-diacylglycerol <=> Phosphatidylserine. CDP-diacylglycerol + L-Serine <=> CMP + Phosphatidylserine (R01800, EC 2.7.8.8). Catalysed by CDP-diacylglycerol---serine O-phosphatidyltransferase: TBMG_00437.
Step 3: Phosphatidylserine <=> Phosphatidylethanolamine. Phosphatidylserine <=> Phosphatidylethanolamine + CO2 (R02055, EC 4.1.1.65). Catalysed by phosphatidylserine decarboxylase: TBMG_00438.

[GDP-Man biosynthesis, Fru-6P => GDP-Man (module M01000, complete in this genome)]
Step 1: D-Fructose 6-phosphate <=> D-Mannose 6-phosphate. D-Mannose 6-phosphate <=> D-Fructose 6-phosphate (R00772, EC 5.3.1.8). Catalysed by mannose-6-phosphate isomerase: TBMG_03303.
Step 2: D-Mannose 6-phosphate <=> D-Mannose 1-phosphate (R01818, EC 5.4.2.8). Catalysed by phosphomannomutase: TBMG_03305, TBMG_03356.
Step 3: D-Mannose 1-phosphate <=> GDP-mannose. GTP + D-Mannose 1-phosphate <=> Diphosphate + GDP-mannose (R00885, EC 2.7.7.13). Catalysed by mannose-1-phosphate guanylyltransferase: TBMG_03312.

[GDP-D-Rha biosynthesis, GDP-Man => GDP-D-Rha (module M01018, complete in this genome)]
Step 1: GDP-mannose <=> GDP-4-dehydro-6-deoxy-D-mannose. GDP-mannose <=> GDP-4-dehydro-6-deoxy-D-mannose + H2O (R00888, EC 4.2.1.47). Catalysed by GDPmannose 4,6-dehydratase: TBMG_02465.
Step 2: GDP-4-dehydro-6-deoxy-D-mannose <=> GDP-6-deoxy-D-mannose. GDP-6-deoxy-D-mannose + NAD+ <=> GDP-4-dehydro-6-deoxy-D-mannose + NADH + H+ (R03397, EC 1.1.1.281). Catalysed by GDP-4-dehydro-6-deoxy-D-mannose reductase: TBMG_00113. Alternatively: GDP-6-deoxy-D-mannose + NADP+ <=> GDP-4-dehydro-6-deoxy-D-mannose + NADPH + H+ (R03399, EC 1.1.1.281). Catalysed by GDP-4-dehydro-6-deoxy-D-mannose reductase: TBMG_00113.

[Cysteine biosynthesis, serine => cysteine (module M00021, complete in this genome)]
Step 1: L-Serine <=> O-Acetyl-L-serine. L-Serine + Acetyl-CoA <=> O-Acetyl-L-serine + CoA (R00586, EC 2.3.1.30). Catalysed by serine O-acetyltransferase: TBMG_01643.
Step 2: O-Acetyl-L-serine + Hydrogen sulfide <=> L-Cysteine. O-Acetyl-L-serine + Hydrogen sulfide <=> L-Cysteine + Acetate (R00897, EC 2.5.1.47). Catalysed by cysteine synthase: TBMG_01644, TBMG_03726.

[UDP-Gal biosynthesis, Gal => UDP-Gal (module M00554, complete in this genome)]
Step 1: alpha-D-Galactose <=> alpha-D-Galactose 1-phosphate. ATP + alpha-D-Galactose <=> ADP + alpha-D-Galactose 1-phosphate (R01092, EC 2.7.1.6). Catalysed by galactokinase: TBMG_00629.
Step 2: alpha-D-Galactose 1-phosphate <=> UDP-alpha-D-galactose. UDP-glucose + alpha-D-Galactose 1-phosphate <=> D-Glucose 1-phosphate + UDP-alpha-D-galactose (R00955, EC 2.7.7.12). Catalysed by UDPglucose--hexose-1-phosphate uridylyltransferase: TBMG_00627, TBMG_00628.

[Phosphate acetyltransferase-acetate kinase pathway, acetyl-CoA => acetate (module M00579, complete in this genome)]
Step 1: Acetyl-CoA <=> Acetyl phosphate. Acetyl-CoA + Orthophosphate <=> CoA + Acetyl phosphate (R00230, EC 2.3.1.8). Catalysed by phosphate acetyltransferase: TBMG_00409.
Step 2: Acetyl phosphate <=> Acetate. ATP + Acetate <=> ADP + Acetyl phosphate (R00315, EC 2.7.2.1). Catalysed by acetate kinase: TBMG_00410.

[UDP-Galf biosynthesis, UDP-Glc => UDP-Galf (module M01004, complete in this genome)]
Step 1: UDP-glucose <=> UDP-alpha-D-galactose (R00291, EC 5.1.3.2). Catalysed by UDP-glucose 4-epimerase: TBMG_00508, TBMG_03671.
Step 2: UDP-alpha-D-galactose <=> UDP-alpha-D-galactofuranose (R00505, EC 5.4.99.9). Catalysed by UDP-galactopyranose mutase: TBMG_03856.

[Tetrahydrofolate biosynthesis, GTP => THF (module M00126, partly present)]
Step 1: GTP <=> Formamidopyrimidine nucleoside triphosphate. GTP + H2O <=> Formamidopyrimidine nucleoside triphosphate (R00428, EC 3.5.4.16). Catalysed by GTP cyclohydrolase IA: TBMG_03647.
Step 2: Formamidopyrimidine nucleoside triphosphate <=> 2,5-Diaminopyrimidine nucleoside triphosphate. Formamidopyrimidine nucleoside triphosphate + H2O <=> 2,5-Diaminopyrimidine nucleoside triphosphate + Formate (R05046, EC 3.5.4.16). Catalysed by GTP cyclohydrolase IA: TBMG_03647.
Step 3: 2,5-Diaminopyrimidine nucleoside triphosphate <=> 2,5-Diamino-6-(5'-triphosphoryl-3',4'-trihydroxy-2'-oxopentyl)-amino-4-oxopyrimidine (R05048, EC 3.5.4.16). Catalysed by GTP cyclohydrolase IA: TBMG_03647.
Step 4: 2,5-Diamino-6-(5'-triphosphoryl-3',4'-trihydroxy-2'-oxopentyl)-amino-4-oxopyrimidine <=> 7,8-Dihydroneopterin 3'-triphosphate. 7,8-Dihydroneopterin 3'-triphosphate + H2O <=> 2,5-Diamino-6-(5'-triphosphoryl-3',4'-trihydroxy-2'-oxopentyl)-amino-4-oxopyrimidine (R04639, EC 3.5.4.16). Catalysed by GTP cyclohydrolase IA: TBMG_03647.
Step 5: 7,8-Dihydroneopterin 3'-triphosphate <=> Dihydroneopterin phosphate. Reaction R04638. No gene is listed for this step.
Step 6: Dihydroneopterin phosphate <=> 7,8-Dihydroneopterin. Reaction R04621. No gene is listed for this step.
Step 7: 7,8-Dihydroneopterin <=> 6-(Hydroxymethyl)-7,8-dihydropterin. 7,8-Dihydroneopterin <=> Glycolaldehyde + 6-(Hydroxymethyl)-7,8-dihydropterin (R03504, EC 4.1.2.25). Catalysed by 7,8-dihydroneopterin aldolase/epimerase/oxygenase: TBMG_03645.
Step 8: 6-(Hydroxymethyl)-7,8-dihydropterin <=> 6-Hydroxymethyl-7,8-dihydropterin diphosphate. ATP + 6-(Hydroxymethyl)-7,8-dihydropterin <=> AMP + 6-Hydroxymethyl-7,8-dihydropterin diphosphate (R03503, EC 2.7.6.3). Catalysed by 2-amino-4-hydroxy-6-hydroxymethyldihydropteridine diphosphokinase: TBMG_03644.
Step 9: From the product of step 7: 6-(Hydroxymethyl)-7,8-dihydropterin <=> Dihydropteroate. 6-(Hydroxymethyl)-7,8-dihydropterin + 4-Aminobenzoate <=> Dihydropteroate + H2O (R03066, EC 2.5.1.15). Catalysed by dihydropteroate synthase: TBMG_03646.
Step 10: From the product of step 8: 6-Hydroxymethyl-7,8-dihydropterin diphosphate <=> Dihydropteroate. 6-Hydroxymethyl-7,8-dihydropterin diphosphate + 4-Aminobenzoate <=> Diphosphate + Dihydropteroate (R03067, EC 2.5.1.15). Catalysed by dihydropteroate synthase: TBMG_03646.
Step 11: Dihydropteroate <=> Dihydrofolate. ATP + Dihydropteroate + L-Glutamate <=> ADP + Orthophosphate + Dihydrofolate (R02237, EC 6.3.2.12, 6.3.2.17). Catalysed by dihydrofolate synthase / folylpolyglutamate synthase: TBMG_01525.
Step 12: Dihydrofolate <=> Tetrahydrofolate. Tetrahydrofolate + NAD+ <=> Dihydrofolate + NADH + H+ (R00936, EC 1.5.1.3). Catalysed by dihydrofolate reductase: TBMG_01212. Alternatively: Tetrahydrofolate + NADP+ <=> Dihydrofolate + NADPH + H+ (R00939, EC 1.5.1.3). Catalysed by dihydrofolate reductase: TBMG_01212.

[Reductive citrate cycle (Arnon-Buchanan cycle) (module M00173, partly present)]
Step 1: Acetyl-CoA <=> Pyruvate. Reaction R01196 (TBMG_01518, TBMG_01519), as in the alternative to steps 1-3 of module M00307.
Step 2: Pyruvate <=> Phosphoenolpyruvate. ATP + Pyruvate + Orthophosphate <=> AMP + Phosphoenolpyruvate + Diphosphate (R00206, EC 2.7.9.1). Catalysed by pyruvate, orthophosphate dikinase: TBMG_02855.
Step 3: Phosphoenolpyruvate <=> Oxaloacetate. Reaction R00345. No gene is listed for this step.
  Alternative to steps 2-3: Pyruvate <=> Oxaloacetate. ATP + Pyruvate + HCO3- <=> ADP + Orthophosphate + Oxaloacetate (R00344, EC 6.4.1.1). Catalysed by pyruvate carboxylase: TBMG_01003.
Step 4: Oxaloacetate <=> (S)-Malate. Reaction R00342 (TBMG_02741), as in step 10 of module M00009.
Step 5: (S)-Malate <=> Fumarate. Reaction R01082 (TBMG_02886), as in step 9 of module M00009.
Step 6: Fumarate <=> Succinate. Reaction R02164 (TBMG_00250, TBMG_03367, TBMG_00249, TBMG_03368, TBMG_03365, TBMG_03366, TBMG_02426, TBMG_02425, TBMG_02424, TBMG_02423), as in step 8 of module M00009.
Step 7: Succinate <=> Succinyl-CoA. Reaction R00405 (TBMG_04091, TBMG_03037), as in step 7 of module M00009.
Step 8: Succinyl-CoA <=> 2-Oxoglutarate. Reaction R01197 (TBMG_01518, TBMG_01519), as in the alternative to steps 4-5 of module M00009.
Step 9: 2-Oxoglutarate <=> Isocitrate. Reaction R00267 (TBMG_00066, TBMG_03388), as in step 3 of module M00009.
Step 10: Isocitrate <=> cis-Aconitate. Reaction R01900 (TBMG_02506), as in step 2 of module M00009.
Step 11: cis-Aconitate <=> Citrate. Reaction R01325 (TBMG_02506), as in step 2 of module M00009.
Step 12: Citrate <=> (3S)-Citryl-CoA. Reaction R01322. No gene is listed for this step.
Step 13: (3S)-Citryl-CoA <=> Oxaloacetate + Acetyl-CoA. Reaction R00354. No gene is listed for this step.

[Cobalamin biosynthesis, aerobic, uroporphyrinogen III => precorrin 2 => cobyrinate a,c-diamide (module M00925, partly present)]
Step 1: Uroporphyrinogen III <=> Precorrin 2. Reaction R03194 (TBMG_01125, TBMG_00518), as in step 6 of module M00846.
Step 2: Precorrin 2 <=> Precorrin 3A. S-Adenosyl-L-methionine + Precorrin 2 <=> S-Adenosyl-L-homocysteine + Precorrin 3A + H+ (R03948, EC 2.1.1.130). Catalysed by precorrin-2 C20-methyltransferase / precorrin-3B C17-methyltransferase: TBMG_01915.
Step 3: Precorrin 3A <=> Precorrin 3B. Precorrin 3A + Oxygen + NADH + H+ <=> Precorrin 3B + NAD+ + H2O (R05217, EC 1.14.13.83). Catalysed by precorrin-3B synthase: TBMG_01917.
Step 4: Precorrin 3B <=> Precorrin 4. S-Adenosyl-L-methionine + Precorrin 3B <=> S-Adenosyl-L-homocysteine + Precorrin 4 (R05180, EC 2.1.1.131). Catalysed by precorrin-2 C20-methyltransferase / precorrin-3B C17-methyltransferase: TBMG_01915.
Step 5: Precorrin 4 <=> Precorrin 5. S-Adenosyl-L-methionine + Precorrin 4 <=> S-Adenosyl-L-homocysteine + Precorrin 5 (R05181, EC 2.1.1.133). Catalysed by precorrin-4/cobalt-precorrin-4 C11-methyltransferase: TBMG_01910.
Step 6: Precorrin 5 <=> Precorrin 6X. Reaction R05219. No gene is listed for this step.
Step 7: Precorrin 6X <=> Precorrin 6Y. Precorrin 6Y + NADP+ <=> Precorrin 6X + NADPH + H+ (R05150, EC 1.3.1.54). Catalysed by precorrin-6A/cobalt-precorrin-6A reductase: TBMG_01911.
Step 8: Precorrin 6Y <=> Precorrin 8X. 2 S-Adenosyl-L-methionine + Precorrin 6Y <=> 2 S-Adenosyl-L-homocysteine + Precorrin 8X + CO2 (R05149, EC 2.1.1.132). Catalysed by precorrin-6B C5,15-methyltransferase / cobalt-precorrin-6B C5,C15-methyltransferase: TBMG_01909.
Step 9: Precorrin 8X <=> Hydrogenobyrinate (R05177, EC 5.4.99.61). Catalysed by precorrin-8X/cobalt-precorrin-8 methylmutase: TBMG_01916.
Step 10: Hydrogenobyrinate <=> Hydrogenobyrinate a,c diamide. Hydrogenobyrinate + 2 L-Glutamine + 2 ATP + 2 H2O <=> Hydrogenobyrinate a,c diamide + 2 Orthophosphate + 2 L-Glutamate + 2 ADP (R05224, EC 6.3.5.9). Catalysed by cobyrinic acid a,c-diamide synthase: TBMG_01124.
Step 11: Hydrogenobyrinate a,c diamide <=> Cob(II)yrinate a,c diamide. Hydrogenobyrinate a,c diamide + Cobalt ion + ATP + H2O <=> Cob(II)yrinate a,c diamide + Orthophosphate + ADP + H+ (R05227, EC 6.6.1.2). Catalysed by cobaltochelatase CobN: TBMG_01920.

[Heme biosynthesis, plants and bacteria, glutamate => heme (module M00121, partly present)]
Step 1: L-Glutamate <=> L-Glutamyl-tRNA(Glu). tRNA(Glu) + L-Glutamate + ATP <=> L-Glutamyl-tRNA(Glu) + Diphosphate + AMP (R05578, EC 6.1.1.17). Catalysed by glutamyl-tRNA synthetase: TBMG_00977.
Step 2: L-Glutamyl-tRNA(Glu) <=> (S)-4-Amino-5-oxopentanoate. Reaction R04109 (TBMG_00516), as in step 1 of module M00926.
Step 3: (S)-4-Amino-5-oxopentanoate <=> 5-Aminolevulinate. Reaction R02272 (TBMG_00531), as in step 2 of module M00926.
Step 4: 5-Aminolevulinate <=> Porphobilinogen. Reaction R00036 (TBMG_00519), as in step 3 of module M00926.
Step 5: Porphobilinogen <=> Hydroxymethylbilane. Reaction R00084 (TBMG_00517), as in step 4 of module M00926.
Step 6: Hydroxymethylbilane <=> Uroporphyrinogen III. Reaction R03165 (TBMG_00262, TBMG_00518), as in step 5 of module M00926.
Step 7: Uroporphyrinogen III <=> Coproporphyrinogen III. Reaction R03197 (TBMG_01295), as in step 6 of module M00926.
Step 8: Coproporphyrinogen III <=> Protoporphyrinogen IX. Reaction R03220 or R06895. No gene is listed for this step.
Step 9: Protoporphyrinogen IX <=> Protoporphyrin. Protoporphyrinogen IX + 3 Oxygen <=> Protoporphyrin + 3 Hydrogen peroxide (R03222, EC 1.3.3.4). Catalysed by protoporphyrinogen/coproporphyrinogen III oxidase: TBMG_01296.
Step 10: Protoporphyrin <=> Heme. Protoporphyrin + Fe2+ <=> Heme + 2 H+ (R00310, EC 4.98.1.1). Catalysed by protoporphyrin/coproporphyrin ferrochelatase: TBMG_02496.

[Riboflavin biosynthesis, plants and bacteria, GTP => riboflavin/FMN/FAD (module M00125, partly present)]
Step 1: GTP <=> 2,5-Diamino-6-(5-phospho-D-ribosylamino)pyrimidin-4(3H)-one. GTP + 4 H2O <=> Formate + 2,5-Diamino-6-(5-phospho-D-ribosylamino)pyrimidin-4(3H)-one + 2 Orthophosphate (R00425, EC 3.5.4.25). Catalysed by 3,4-dihydroxy 2-butanone 4-phosphate synthase / GTP cyclohydrolase II: TBMG_02052, TBMG_02565.
Step 2: 2,5-Diamino-6-(5-phospho-D-ribosylamino)pyrimidin-4(3H)-one <=> 5-Amino-6-(5'-phosphoribosylamino)uracil. 2,5-Diamino-6-(5-phospho-D-ribosylamino)pyrimidin-4(3H)-one + H2O <=> 5-Amino-6-(5'-phosphoribosylamino)uracil + Ammonia (R03459, EC 3.5.4.26). Catalysed by diaminohydroxyphosphoribosylaminopyrimidine deaminase / 5-amino-6-(5-phosphoribosylamino)uracil reductase: TBMG_02571.
Step 3: 5-Amino-6-(5'-phosphoribosylamino)uracil <=> 5-Amino-6-(5'-phospho-D-ribitylamino)uracil. 5-Amino-6-(5'-phospho-D-ribitylamino)uracil + NADP+ <=> 5-Amino-6-(5'-phosphoribosylamino)uracil + NADPH + H+ (R03458, EC 1.1.1.193). Catalysed by diaminohydroxyphosphoribosylaminopyrimidine deaminase / 5-amino-6-(5-phosphoribosylamino)uracil reductase: TBMG_02571.
Step 4: 5-Amino-6-(5'-phospho-D-ribitylamino)uracil <=> 5-Amino-6-(1-D-ribitylamino)uracil. Reaction R07280. No gene is listed for this step.
Step 5: New starting compound: D-Ribulose 5-phosphate <=> L-3,4-Dihydroxybutan-2-one 4-phosphate. D-Ribulose 5-phosphate <=> L-3,4-Dihydroxybutan-2-one 4-phosphate + Formate (R07281, EC 4.1.99.12). Catalysed by 3,4-dihydroxy 2-butanone 4-phosphate synthase / GTP cyclohydrolase II: TBMG_02052, TBMG_02565.
Step 6: 5-Amino-6-(1-D-ribitylamino)uracil + L-3,4-Dihydroxybutan-2-one 4-phosphate <=> 6,7-Dimethyl-8-(D-ribityl)lumazine. 5-Amino-6-(1-D-ribitylamino)uracil + L-3,4-Dihydroxybutan-2-one 4-phosphate <=> 6,7-Dimethyl-8-(D-ribityl)lumazine + 2 H2O + Orthophosphate (R04457, EC 2.5.1.78). Catalysed by 6,7-dimethyl-8-ribityllumazine synthase: TBMG_02564.
Step 7: 6,7-Dimethyl-8-(D-ribityl)lumazine <=> Riboflavin. 2 6,7-Dimethyl-8-(D-ribityl)lumazine <=> Riboflavin + 5-Amino-6-(1-D-ribitylamino)uracil (R00066, EC 2.5.1.9). Catalysed by riboflavin synthase: TBMG_02568.
Step 8: Riboflavin <=> FMN. ATP + Riboflavin <=> ADP + FMN (R00549, EC 2.7.1.26). Catalysed by riboflavin kinase / FMN adenylyltransferase: TBMG_01188.
Step 9: FMN <=> FAD. ATP + FMN <=> Diphosphate + FAD (R00161, EC 2.7.7.2). Catalysed by riboflavin kinase / FMN adenylyltransferase: TBMG_01188.

[Menaquinone biosynthesis, chorismate (+ polyprenyl-PP) => menaquinol (module M00116, partly present)]
Step 1: Chorismate <=> Isochorismate (R01717, EC 5.4.4.2). Catalysed by isochorismate synthase: TBMG_03260.
Step 2: Isochorismate <=> 2-Succinyl-5-enolpyruvyl-6-hydroxy-3-cyclohexene-1-carboxylate. Isochorismate + 2-Oxoglutarate <=> 2-Succinyl-5-enolpyruvyl-6-hydroxy-3-cyclohexene-1-carboxylate + CO2 (R08165, EC 2.2.1.9). Catalysed by 2-succinyl-5-enolpyruvyl-6-hydroxy-3-cyclohexene-1-carboxylate synthase: TBMG_00560.
Step 3: 2-Succinyl-5-enolpyruvyl-6-hydroxy-3-cyclohexene-1-carboxylate <=> (1R,6R)-6-Hydroxy-2-succinylcyclohexa-2,4-diene-1-carboxylate. Reaction R08166. No gene is listed for this step.
Step 4: (1R,6R)-6-Hydroxy-2-succinylcyclohexa-2,4-diene-1-carboxylate <=> 2-Succinylbenzoate. 2-Succinylbenzoate + H2O <=> (1R,6R)-6-Hydroxy-2-succinylcyclohexa-2,4-diene-1-carboxylate (R04031, EC 4.2.1.113). Catalysed by o-succinylbenzoate synthase: TBMG_00558.
Step 5: 2-Succinylbenzoate <=> 2-Succinylbenzoyl-CoA. ATP + 2-Succinylbenzoate + CoA <=> AMP + Diphosphate + 2-Succinylbenzoyl-CoA (R04030, EC 6.2.1.26). Catalysed by o-succinylbenzoate---CoA ligase: TBMG_00548.
Step 6: 2-Succinylbenzoyl-CoA <=> 1,4-Dihydroxy-2-naphthoyl-CoA. 2-Succinylbenzoyl-CoA <=> 1,4-Dihydroxy-2-naphthoyl-CoA + H2O (R07263, EC 4.1.3.36). Catalysed by naphthoate synthase: TBMG_00554.
Step 7: 1,4-Dihydroxy-2-naphthoyl-CoA <=> 1,4-Dihydroxy-2-naphthoate. 1,4-Dihydroxy-2-naphthoyl-CoA + H2O <=> 1,4-Dihydroxy-2-naphthoate + CoA (R07262, EC 3.1.2.28). Catalysed by 1,4-dihydroxy-2-naphthoyl-CoA hydrolase: TBMG_02147.
Step 8: 1,4-Dihydroxy-2-naphthoate + all-trans-Polyprenyl diphosphate <=> Demethylmenaquinol. all-trans-Polyprenyl diphosphate + 1,4-Dihydroxy-2-naphthoate <=> Demethylmenaquinol + Diphosphate + CO2 (R10757, EC 2.5.1.74). Catalysed by 1,4-dihydroxy-2-naphthoate polyprenyltransferase: TBMG_00540.
Step 9: Demethylmenaquinol <=> Menaquinol. Demethylmenaquinol + S-Adenosyl-L-methionine <=> Menaquinol + S-Adenosyl-L-homocysteine (R09736, EC 2.1.1.163). Catalysed by demethylmenaquinone methyltransferase / 2-methoxy-6-polyprenyl-1,4-benzoquinol methylase: TBMG_00563.

[Leucine degradation, leucine => acetoacetate + acetyl-CoA (module M00036, partly present)]
Step 1: L-Leucine <=> 4-Methyl-2-oxopentanoate. L-Leucine + 2-Oxoglutarate <=> 4-Methyl-2-oxopentanoate + L-Glutamate (R01090, EC 2.6.1.42). Catalysed by branched-chain amino acid aminotransferase: TBMG_01771.
Step 2: 4-Methyl-2-oxopentanoate + Enzyme N6-(lipoyl)lysine => [Dihydrolipoyllysine-residue (2-methylpropanoyl)transferase] S-(3-methylbutanoyl)dihydrolipoyllysine. 4-Methyl-2-oxopentanoate + Thiamin diphosphate <=> 3-Methyl-1-hydroxybutyl-ThPP + CO2 (R07601, EC 1.2.4.4). Catalysed by 2-oxoisovalerate dehydrogenase E1 component subunit alpha: TBMG_01474; 2-oxoisovalerate dehydrogenase E1 component subunit beta: TBMG_01475. Then: 3-Methyl-1-hydroxybutyl-ThPP + Enzyme N6-(lipoyl)lysine <=> [Dihydrolipoyllysine-residue (2-methylpropanoyl)transferase] S-(3-methylbutanoyl)dihydrolipoyllysine + Thiamin diphosphate (R07602, EC 1.2.4.4). Catalysed by 2-oxoisovalerate dehydrogenase E1 component subunit alpha: TBMG_01474; 2-oxoisovalerate dehydrogenase E1 component subunit beta: TBMG_01475.
Step 3: [Dihydrolipoyllysine-residue (2-methylpropanoyl)transferase] S-(3-methylbutanoyl)dihydrolipoyllysine <=> 3-Methylbutanoyl-CoA + Enzyme N6-(dihydrolipoyl)lysine. 3-Methylbutanoyl-CoA + Enzyme N6-(dihydrolipoyl)lysine <=> CoA + [Dihydrolipoyllysine-residue (2-methylpropanoyl)transferase] S-(3-methylbutanoyl)dihydrolipoyllysine (R04097, EC 2.3.1.168). Catalysed by 2-oxoisovalerate dehydrogenase E2 component (dihydrolipoyl transacylase): TBMG_01476.
Step 4: Enzyme N6-(dihydrolipoyl)lysine <=> Enzyme N6-(lipoyl)lysine. Reaction R07618 (TBMG_00464), as in step 6 of module M00009.
Step 5: From the product of step 3: 3-Methylbutanoyl-CoA <=> 3-Methylcrotonyl-CoA. 3-Methylbutanoyl-CoA + FAD <=> 3-Methylcrotonyl-CoA + FADH2 (R04095, EC 1.3.8.7). Catalysed by acyl-CoA dehydrogenase: TBMG_00132, TBMG_00155, TBMG_00232, TBMG_03013, TBMG_03183.
Step 6: 3-Methylcrotonyl-CoA <=> 3-Methylglutaconyl-CoA. ATP + 3-Methylcrotonyl-CoA + HCO3- <=> ADP + Orthophosphate + 3-Methylglutaconyl-CoA (R04138, EC 6.4.1.4). Catalysed by 3-methylcrotonyl-CoA carboxylase alpha subunit: TBMG_01470; 3-methylcrotonyl-CoA carboxylase beta subunit: TBMG_01469.
Step 7: 3-Methylglutaconyl-CoA <=> (S)-3-Hydroxy-3-methylglutaryl-CoA. Reaction R02085. No gene is listed for this step.
Step 8: (S)-3-Hydroxy-3-methylglutaryl-CoA <=> Acetoacetate. Reaction R01360. No gene is listed for this step.

[Shikimate pathway, phosphoenolpyruvate + erythrose-4P => chorismate (module M00022, partly present)]
Step 1: Phosphoenolpyruvate + D-Erythrose 4-phosphate <=> 2-Dehydro-3-deoxy-D-arabino-heptonate 7-phosphate. Phosphoenolpyruvate + D-Erythrose 4-phosphate + H2O <=> 2-Dehydro-3-deoxy-D-arabino-heptonate 7-phosphate + Orthophosphate (R01826, EC 2.5.1.54). Catalysed by 3-deoxy-7-phosphoheptulonate synthase: TBMG_01803.
Step 2: 2-Dehydro-3-deoxy-D-arabino-heptonate 7-phosphate <=> 3-Dehydroquinate. 2-Dehydro-3-deoxy-D-arabino-heptonate 7-phosphate <=> 3-Dehydroquinate + Orthophosphate (R03083, EC 4.2.3.4). Catalysed by 3-dehydroquinate synthase: TBMG_01435.
Step 3: 3-Dehydroquinate <=> 3-Dehydroshikimate. 3-Dehydroquinate <=> 3-Dehydroshikimate + H2O (R03084, EC 4.2.1.10). Catalysed by 3-dehydroquinate dehydratase II: TBMG_01436.
Step 4: 3-Dehydroshikimate <=> Shikimate. Reaction R02413. No gene is listed for this step.
Step 5: Shikimate <=> Shikimate 3-phosphate. ATP + Shikimate <=> ADP + Shikimate 3-phosphate (R02412, EC 2.7.1.71). Catalysed by shikimate kinase: TBMG_01434.
Step 6: Shikimate 3-phosphate <=> 5-O-(1-Carboxyvinyl)-3-phosphoshikimate. Phosphoenolpyruvate + Shikimate 3-phosphate <=> Orthophosphate + 5-O-(1-Carboxyvinyl)-3-phosphoshikimate (R03460, EC 2.5.1.19). Catalysed by 3-phosphoshikimate 1-carboxyvinyltransferase: TBMG_03275.
Step 7: 5-O-(1-Carboxyvinyl)-3-phosphoshikimate <=> Chorismate. 5-O-(1-Carboxyvinyl)-3-phosphoshikimate <=> Chorismate + Orthophosphate (R01714, EC 4.2.3.5). Catalysed by chorismate synthase: TBMG_01433.

[Tryptophan biosynthesis, chorismate => tryptophan (module M00023, partly present)]
Step 1: Chorismate <=> Anthranilate. Chorismate + Ammonia <=> Anthranilate + Pyruvate + H2O (R00985, EC 4.1.3.27). Catalysed by anthranilate synthase component I: TBMG_02385. Alternatively: Chorismate + L-Glutamine <=> Anthranilate + Pyruvate + L-Glutamate (R00986, EC 4.1.3.27). Catalysed by anthranilate synthase component I: TBMG_02385.
Step 2: Anthranilate <=> N-(5-Phospho-D-ribosyl)anthranilate. N-(5-Phospho-D-ribosyl)anthranilate + Diphosphate <=> Anthranilate + 5-Phospho-alpha-D-ribose 1-diphosphate (R01073, EC 2.4.2.18). Catalysed by anthranilate phosphoribosyltransferase: TBMG_01789.
Step 3: N-(5-Phospho-D-ribosyl)anthranilate <=> 1-(2-Carboxyphenylamino)-1-deoxy-D-ribulose 5-phosphate (R03509, EC 5.3.1.24). Catalysed by phosphoribosyl isomerase A: TBMG_02391.
Step 4: 1-(2-Carboxyphenylamino)-1-deoxy-D-ribulose 5-phosphate <=> Indoleglycerol phosphate. 1-(2-Carboxyphenylamino)-1-deoxy-D-ribulose 5-phosphate <=> Indoleglycerol phosphate + CO2 + H2O (R03508, EC 4.1.1.48). Catalysed by indole-3-glycerol phosphate synthase: TBMG_02383.
Step 5: Indoleglycerol phosphate <=> L-Tryptophan. L-Serine + Indoleglycerol phosphate <=> L-Tryptophan + D-Glyceraldehyde 3-phosphate + H2O (R02722, EC 4.2.1.20). Catalysed by tryptophan synthase alpha chain: TBMG_02381; tryptophan synthase beta chain: TBMG_02382.

[De novo pyrimidine biosynthesis, glutamine (+ PRPP) => UMP (module M00051, partly present)]
Step 1: L-Glutamine <=> Carbamoyl phosphate. Reaction R00575 (TBMG_02596, TBMG_02597), as in step 2 of module M00978.
Step 2: Carbamoyl phosphate <=> N-Carbamoyl-L-aspartate. Carbamoyl phosphate + L-Aspartate <=> Orthophosphate + N-Carbamoyl-L-aspartate (R01397, EC 2.1.3.2). Catalysed by aspartate carbamoyltransferase catalytic subunit: TBMG_02600.
Step 3: N-Carbamoyl-L-aspartate <=> (S)-Dihydroorotate. (S)-Dihydroorotate + H2O <=> N-Carbamoyl-L-aspartate (R01993, EC 3.5.2.3). Catalysed by dihydroorotase: TBMG_02599.
Step 4: (S)-Dihydroorotate <=> Orotate. (S)-Dihydroorotate + Quinone <=> Orotate + Hydroquinone (R01868, EC 1.3.5.2). Catalysed by dihydroorotate dehydrogenase: TBMG_01843.
Step 5: Orotate + 5-Phospho-alpha-D-ribose 1-diphosphate <=> Orotidine 5'-phosphate. Orotidine 5'-phosphate + Diphosphate <=> Orotate + 5-Phospho-alpha-D-ribose 1-diphosphate (R01870, EC 2.4.2.10). Catalysed by orotate phosphoribosyltransferase: TBMG_00383.
Step 6: Orotidine 5'-phosphate <=> UMP. Orotidine 5'-phosphate <=> UMP + CO2 (R00965, EC 4.1.1.23). Catalysed by orotidine-5'-phosphate decarboxylase: TBMG_02595.

[F420 biosynthesis, archaea (module M00378, partly present)]
Step 1: 5-Amino-6-(1-D-ribitylamino)uracil <=> 5-Amino-5-(4-hydroxybenzyl)-6-(D-ribitylimino)-5,6-dihydrouracil. 5-Amino-6-(1-D-ribitylamino)uracil + L-Tyrosine + S-Adenosyl-L-methionine <=> 5-Amino-5-(4-hydroxybenzyl)-6-(D-ribitylimino)-5,6-dihydrouracil + Iminoglycine + L-Methionine + 5'-Deoxyadenosine (R12161, EC 2.5.1.147). Catalysed by FO synthase: TBMG_02808.
Step 2: 5-Amino-5-(4-hydroxybenzyl)-6-(D-ribitylimino)-5,6-dihydrouracil <=> 7,8-Didemethyl-8-hydroxy-5-deazariboflavin. 5-Amino-5-(4-hydroxybenzyl)-6-(D-ribitylimino)-5,6-dihydrouracil + S-Adenosyl-L-methionine <=> 7,8-Didemethyl-8-hydroxy-5-deazariboflavin + Ammonia + L-Methionine + 5'-Deoxyadenosine (R12162, EC 4.3.1.32). Catalysed by FO synthase: TBMG_02808.
Step 3: New starting compound: (2S)-2-Phospholactate <=> (2S)-Lactyl-2-diphospho-5'-guanosine. (2S)-2-Phospholactate + GTP <=> (2S)-Lactyl-2-diphospho-5'-guanosine + Diphosphate (R09397, EC 2.7.7.68). Catalysed by 2-phospho-L-lactate/phosphoenolpyruvate guanylyltransferase: TBMG_00986.
